Peptostreptococcaceae_MAG_01_testmultiplegenomes (TheMEMOLab/SalmonMicrobialGenomeAtlas_SMGA): Glycine, serine, alanine, and threonine metabolism
Organism: an organism or community that the file does not name
13 reactions and 12 genes.

1. aspartate-semialdehyde dehydrogenase, EC 1.2.1.11
   L-Aspartate 4-semialdehyde + NADP+ + phosphate ⇌ 4-Phospho-L-aspartate + H+ + NADPH  (cytosol)
   Genes: Peptostreptococcaceae_MAG_01__testmultiplegenomes.RAST.CDS.1626

2. aspartate kinase, EC 2.7.2.4
   L-aspartate + ATP ⇌ 4-Phospho-L-aspartate + ADP  (cytosol)
   Genes: Peptostreptococcaceae_MAG_01__testmultiplegenomes.RAST.CDS.1762

3. glycine-cleavage complex, EC 1.8.1.4
   Dihydrolipolprotein + NAD+ → H+ + Lipoylprotein + NADH  (cytosol)
   Genes: Peptostreptococcaceae_MAG_01__testmultiplegenomes.RAST.CDS.1647

4. homoserine kinase, EC 2.7.1.39
   ATP + L-homoserine → ADP + H+ + O-phosphonato-L-homoserine(2-)  (cytosol)
   Genes: Peptostreptococcaceae_MAG_01__testmultiplegenomes.RAST.CDS.229 or Peptostreptococcaceae_MAG_01__testmultiplegenomes.RAST.CDS.1741

5. 3-Phospho-D-glycerateNAD+ 2-oxidoreductase
   3-Phospho-D-glycerate + NAD+ ⇌ 3-phosphonatooxypyruvate(3-) + H+ + NADH  (cytosol)
   Genes: Peptostreptococcaceae_MAG_01__testmultiplegenomes.RAST.CDS.1668 or Peptostreptococcaceae_MAG_01__testmultiplegenomes.RAST.CDS.1235

6. Phosphoserine Transaminase, EC 2.6.1.52
   3-phosphonatooxypyruvate(3-) + L-glutamate → 2-Oxoglutarate + O-Phospho-L-serine  (cytosol)
   Genes: Peptostreptococcaceae_MAG_01__testmultiplegenomes.RAST.CDS.1234

7. Phosphoserine Phosphatase (L-Serine), EC 3.1.3.3
   H2O + O-Phospho-L-serine → phosphate + L-serine  (cytosol)
   Genes: Peptostreptococcaceae_MAG_01__testmultiplegenomes.RAST.CDS.818

8. Glycine Hydroxymethyltransferase, Reversible, EC 2.1.2.1
   L-serine + 5,6,7,8-Tetrahydrofolate ⇌ Glycine + H2O + 5,10-Methylenetetrahydrofolate  (cytosol)

9. 5-aminolevulinate synthase
   Glycine + H+ + Succinyl-CoA → 5-Amino-4-oxopentanoate + CO2 + CoA  (cytosol)

10. Threonine Aldolase
   L-threonine ⇌ Acetaldehyde + Glycine  (cytosol)
   Genes: Peptostreptococcaceae_MAG_01__testmultiplegenomes.RAST.CDS.386

11. serine-pyruvate aminotransferase, EC 2.6.1.51
   Pyruvate + L-serine ⇌ L-alanine + 3-hydroxypyruvate  (cytosol)
   Genes: Peptostreptococcaceae_MAG_01__testmultiplegenomes.RAST.CDS.760

12. L-allo-Threonine Aldolase
   L-Allo-threonine → Acetaldehyde + Glycine  (cytosol)
   Genes: Peptostreptococcaceae_MAG_01__testmultiplegenomes.RAST.CDS.386

13. L-Threonine Deaminase, EC 4.3.1.19
   L-threonine → 2-Oxobutanoate + Ammonium  (cytosol)
   Genes: Peptostreptococcaceae_MAG_01__testmultiplegenomes.RAST.CDS.1824